Phosphatidylcholine Biosynthesis PC(22:2(13Z,16Z)/20:5(5Z,8Z,11Z,14Z,17Z)) (SMP0150379, PW152048)

Organism: Bos taurus
Category: Metabolite Pathway / Metabolic
Propagated by homology from SMP0014872

Summary
Phosphatidylcholines (PC) are a class of phospholipids that incorporate a phosphocholine headgroup into a diacylglycerol backbone. They are the most abundant phospholipid in eukaryotic cell membranes and has both structural and signalling roles. In eukaryotes, there exist two phosphatidylcholine biosynthesis pathways: the Kennedy pathway and the methylation pathway. The Kennedy pathway begins with the direct phosphorylation of free choline into phosphocholine followed by conversion into CDP-choline and subsequently phosphatidylcholine. It is the major synthesis route in animals. The methylation pathway involves the 3 successive methylations of phosphatidylethanolamine to form phosphatidylcholine. The first reaction of the Kennedy pathway involves the cytosol-localized enzyme choline/ethanolamine kinase catalyzing the conversion of choline into phosphocholine. Second, choline-phosphate cytidylyltransferase, localized to the endoplasmic reticulum membrane, catalyzes the conversion of phosphocholine to CDP-choline. Last, choline/ethanolaminephosphotransferase catalyzes phosphatidylcholine biosynthesis from CDP-choline. It requires either magnesium or manganese ions as cofactors. A parallel Kennedy pathway forms phosphatidylethanolamine from ethanolamine - the only difference being a different enzyme, ethanolamine-phosphate cytidylyltransferase, catalyzing the second step. Phosphatidylethanolamine is also synthesized from phosphatidylserine in the mitochondrial membrane by phosphatidylserine decarboxylase. Phosphatidylethanolamine funnels into the methylation pathway in which phosphatidylethanolamine N-methyltransferase (PEMT) then catalyzes three sequential N-methylation steps to convert phosphatidylethanolamine to phosphatidylcholine. PEMT uses S-adenosyl-L-methionine as a methyl donor.

Proteins
Ethanolamine-phosphate cytidylyltransferase (PCYT2, Q5EA75); Phosphatidylethanolamine N-methyltransferase (PEMT, Q7YRH6); Choline-phosphate cytidylyltransferase; Choline/ethanolamine kinase; Choline/EthanolaminePhosphoTransferase

Genes in the diagram
CHKA, CHPT1

Metabolites
Adenosine diphosphate; Adenosine triphosphate; Carbon dioxide; CDP-Choline; CDP-ethanolamine; Choline; Cytidine monophosphate; Cytidine triphosphate; DG(22:2(13Z,16Z)/20:5(5Z,8Z,11Z,14Z,17Z)/0:0); Ethanolamine; Hydrogen Ion; O-Phosphoethanolamine; PC(22:2(13Z,16Z)/20:5(5Z,8Z,11Z,14Z,17Z)); PE(22:2(13Z,16Z)/20:5(5Z,8Z,11Z,14Z,17Z)); PE-NMe(22:2(13Z,16Z)/20:5(5Z,8Z,11Z,14Z,17Z)); PE-NMe2(22:2(13Z,16Z)/20:5(5Z,8Z,11Z,14Z,17Z)); Phosphorylcholine; PS(22:2(13Z,16Z)/20:5(5Z,8Z,11Z,14Z,17Z)); Pyrophosphate; S-Adenosylhomocysteine; S-Adenosylmethionine

Reactions among these elements
1. Ethanolamine + Adenosine triphosphate => O-Phosphoethanolamine + Adenosine diphosphate + Hydrogen Ion; catalyst: Choline/ethanolamine kinase
2. Cytidine triphosphate + O-Phosphoethanolamine => Pyrophosphate + CDP-ethanolamine; catalyst: Ethanolamine-phosphate cytidylyltransferase (PCYT2)
3. CDP-ethanolamine + DG(22:2(13Z,16Z)/20:5(5Z,8Z,11Z,14Z,17Z)/0:0) => Cytidine monophosphate + PE(22:2(13Z,16Z)/20:5(5Z,8Z,11Z,14Z,17Z)); catalyst: Choline/ethanolaminephosphotransferase
4. S-Adenosylmethionine + PE(22:2(13Z,16Z)/20:5(5Z,8Z,11Z,14Z,17Z)) => S-Adenosylhomocysteine + PE-NMe(22:2(13Z,16Z)/20:5(5Z,8Z,11Z,14Z,17Z)); catalyst: Phosphatidylethanolamine N-methyltransferase
5. PE-NMe(22:2(13Z,16Z)/20:5(5Z,8Z,11Z,14Z,17Z)) + S-Adenosylmethionine => PE-NMe2(22:2(13Z,16Z)/20:5(5Z,8Z,11Z,14Z,17Z)) + S-Adenosylhomocysteine; catalyst: Phosphatidylethanolamine N-methyltransferase
6. S-Adenosylmethionine + PE-NMe2(22:2(13Z,16Z)/20:5(5Z,8Z,11Z,14Z,17Z)) => S-Adenosylhomocysteine + PC(22:2(13Z,16Z)/20:5(5Z,8Z,11Z,14Z,17Z)); catalyst: Phosphatidylethanolamine N-methyltransferase
7. Choline + Adenosine triphosphate => Phosphorylcholine + Adenosine diphosphate; catalyst: Choline/ethanolamine kinase
8. Phosphorylcholine + Cytidine triphosphate + Hydrogen Ion => CDP-Choline + Pyrophosphate; catalyst: Choline-phosphate cytidylyltransferase (PCYT2)
9. CDP-Choline + DG(22:2(13Z,16Z)/20:5(5Z,8Z,11Z,14Z,17Z)/0:0) => Cytidine monophosphate + Hydrogen Ion + PC(22:2(13Z,16Z)/20:5(5Z,8Z,11Z,14Z,17Z)); catalyst: Choline/ethanolaminephosphotransferase
10. Phosphorylcholine => CDP-Choline; catalyst: Choline-phosphate cytidylyltransferase A (PCYT2)
11. PS(22:2(13Z,16Z)/20:5(5Z,8Z,11Z,14Z,17Z)) => PE(22:2(13Z,16Z)/20:5(5Z,8Z,11Z,14Z,17Z)) + Carbon dioxide; catalyst: Phosphatidylserine decarboxylase

References
PMID 16305752, PMID 19393038, PMID 6859873